Cardiolipin Biosynthesis CL(10:0/19:0/i-21:0/24:0) (SMP0178954, PW180646)

Organism: Homo sapiens
Category: Metabolite Pathway / Metabolic

Description:
Cardiolipin (CL) is an important component of the inner mitochondrial membrane where it constitutes about 20% of the total lipid composition. It is essential for the optimal function of numerous enzymes that are involved in mitochondrial energy metabolism (Wikipedia). Cardiolipin biosynthesis occurs mainly in the mitochondria, but there also exists an alternative synthesis route for CDP-diacylglycerol that takes place in the endoplasmic reticulum. This second route may supplement this pathway. All membrane-localized enzymes are coloured dark green in the image. First, dihydroxyacetone phosphate (or glycerone phosphate) from glycolysis is used by the cytosolic enzyme glycerol-3-phosphate dehydrogenase [NAD(+)] to synthesize sn-glycerol 3-phosphate. Second, the mitochondrial outer membrane enzyme glycerol-3-phosphate acyltransferase esterifies an acyl-group to the sn-1 position of sn-glycerol 3-phosphate to form 1-acyl-sn-glycerol 3-phosphate (lysophosphatidic acid or LPA). Third, the enzyme 1-acyl-sn-glycerol-3-phosphate acyltransferase converts LPA into phosphatidic acid (PA or 1,2-diacyl-sn-glycerol 3-phosphate) by esterifying an acyl-group to the sn-2 position of the glycerol backbone. PA is then transferred to the inner mitochondrial membrane to continue cardiolipin synthesis. Fourth, magnesium-dependent phosphatidate cytidylyltransferase catalyzes the conversion of PA into CDP-diacylglycerol. Fifth, CDP-diacylglycerol--glycerol-3-phosphate 3-phosphatidyltransferase synthesizes phosphatidylglycerophosphate (PGP). Sixth, phosphatidylglycerophosphatase and protein-tyrosine phosphatase dephosphorylates PGP to form phosphatidylglycerol (PG). Last, cardiolipin synthase catalyzes the synthesis of cardiolipin by transferring a phosphatidyl group from a second CDP-diacylglycerol to PG. It requires a divalent metal cation cofactor.

References:
PMID 16678169, PMID 21173190, PMID 22409430, PMID 18238778, PMID 24549054, PMID 7772607, PMID 14702039, PMID 17974005